One subsystem of Path2Models BMID000000141219, a genome-scale metabolic model of Staphylococcus aureus (strain Mu3 / ATCC 700698): 14 reactions and 13 genes.
The model assigns no subsystems; reactions are grouped by the KEGG pathway of their KEGG reaction, so a group may be only a fragment of its pathway. Arrows are two-way because the pipeline did not curate directions.

- beta-D-fructofuranose 6-phosphate(2-) <=> alpha-D-glucose 6-phosphate(2-) in the intracellular. alpha-D-Glucose 6-phosphate ketol-isomerase (EC 5.3.1.9), encoded by SAHV_0957.
- alpha-D-glucose 6-phosphate(2-) <=> alpha-D-glucose 1-phosphate(2-) in the intracellular. alpha-D-Glucose 1-phosphate 1,6-phosphomutase (EC 5.4.2.10, 5.4.2.2, 5.4.2.5, 5.4.2.6, 5.4.2.8), encoded by SAHV_2475.
- H(+) + diphosphate(3-) + UDP-D-glucose(2-) <=> H(+) + UTP (3-) + alpha-D-glucose 1-phosphate(2-) in the intracellular. UTP:alpha-D-glucose-1-phosphate uridylyltransferase (EC 2.7.7.9), encoded by SAHV_2484.
- H(+) + alpha-D-glucose 6-phosphate(2-) + ADP <=> ATP + alpha-D-glucose in the intracellular. ATP:alpha-D-glucose 6-phosphotransferase (EC 2.7.1.1, 2.7.1.2), encoded by SAHV_1534.
- sucrose + H2O <=> beta-D-fructofuranose + alpha-D-glucose in the intracellular. sucrose alpha-glucohydrolase (EC 3.2.1.20, 3.2.1.21, 3.2.1.22, 3.2.1.26, 3.2.1.48), encoded by SAHV_1495 or SAHV_2026.
- maltose + H2O <=> 2 alpha-D-glucose in the intracellular. maltose glucohydrolase (EC 3.2.1.20), encoded by SAHV_1495.
- H2O + alpha-D-glucose 6-phosphate(2-) <=> phosphate + alpha-D-glucose in the intracellular. alpha-D-Glucose 6-phosphate phosphohydrolase (EC 3.1.3.9), encoded by SAHV_1534.
- H(+) + ADP + beta-D-fructofuranose 6-phosphate(2-) <=> beta-D-fructofuranose + ATP in the intracellular. ATP:D-fructose 6-phosphotransferase (EC 2.7.1.1, 2.7.1.4), encoded by SAHV_2025.
- H2O + Sucrose 6-phosphate <=> beta-D-fructofuranose + alpha-D-glucose 6-phosphate(2-) in the intracellular. Sucrose 6-phosphate fructohydrolase (EC 3.2.1.26, 3.2.1.-), encoded by SAHV_2026.
- 2 H(+) + Sucrose 6-phosphate + Protein histidine <=> sucrose + Protein N(pi)-phospho-L-histidine in the intracellular. protein-Npi-phospho-L-histidine:sugar phosphotransferase (EC 2.7.1.69), encoded by SAHV_0191 or SAHV_2361.
- 2 H(+) + alpha,alpha-trehalose 6-phosphate(2-) + Protein histidine <=> alpha,alpha-trehalose + Protein N(pi)-phospho-L-histidine in the intracellular. R02780 (EC 2.7.1.69), encoded by SAHV_0471 or SAHV_1410.
- 2 H(+) + maltose 6'-phosphate(2-) + Protein histidine <=> maltose + Protein N(pi)-phospho-L-histidine in the intracellular. Protein-N(pai)-phosphohistidine:sugar N(pai)-phosphotransferase (EC 2.7.1.69), encoded by SAHV_0241 or SAHV_1410.
- maltose <=> D-glucopyranose + linear maltodextrin in the intracellular. 1,4-alpha-D-Glucan:1,4-alpha-D-glucan 4-alpha-D-glycosyltransferase (EC 2.4.1.25), encoded by SAHV_1495.
- H2O + alpha,alpha-trehalose 6-phosphate(2-) <=> D-glucopyranose + beta-D-glucose 6-phosphate(2-) in the intracellular. alpha,alpha-Trehalose-6-phosphate phosphoglucohydrolase (EC 3.2.1.122, 3.2.1.93), encoded by SAHV_0472.

Genes: SAHV_0957, SAHV_2475, SAHV_1534, SAHV_2484, SAHV_2025, SAHV_2026, SAHV_1495, SAHV_0191, SAHV_2361, SAHV_0472, SAHV_0471, SAHV_1410, SAHV_0241

Subsystem: Starch and sucrose metabolism